AGORA2 Salmonella enterica subsp enterica serovar Heidelberg str 41573: Aminobenzoate degradation
Organism: Salmonella enterica subsp enterica serovar Heidelberg str 41573
9 reactions and 11 genes.

- 4-hydroxybenzoate + H+ <-> CO2 + Phenol in the cytosol. 4 hydroxybenzoate carboxy lyase phenol forming, encoded by SEEH1573_RS48440.
- Aryl dialkyl phosphate + H2O <-> Dialkyl phosphate + H+ + Phenol in the cytosol. Aryl dialkyl phosphate hydrolase, encoded by WP_001530701.1 or SEEH1573_RS35565.
- 4-nitrophenyl phosphate(2-) + H2O -> H+ + phosphate + 4-Hydroxynitrobenzene, p-Nitrophenol in the cytosol. 4-Nitrophenyl phosphate phosphohydrolase (EC 3.1.3.1, 3.1.3.2, 3.1.3.41), encoded by WP_000985539.1 or WP_000217908.1.
- anthranilate + ATP <-> N-Adenylylanthranilate + Diphosphate in the cytosol. ATP:anthranilate N-adenylyltransferase, encoded by SEEH1573_RS40815.
- 4-Aminobenzoate + 2 H+ + NADPH + O2 -> 4-Aminophenol + CO2 + H2O + NADP+ in the cytosol. 4-aminobenzoate,NADPH:oxygen oxidoreductase (1-hydroxylating, decarboxylating), encoded by SEEH1573_RS32200.
- 4-Aminobenzoate + 2 H+ + NADH + O2 -> 4-Aminophenol + CO2 + H2O + NAD+ in the cytosol. 4-aminobenzoate,NADH:oxygen oxidoreductase (1-hydroxylating, decarboxylating), encoded by SEEH1573_RS32200.
- Benzamide + H2O -> benzoate + Ammonium in the cytosol. Acylamide aminohydrolase (EC 3.5.1.4), encoded by SEEH1573_RS31280 or SEEH1573_RS37750.
- Dihydrophloroglucinol + H2O <-> 3-Hydroxy-5-oxohexanoate + H+ in the cytosol. Dihydrophloroglucinol hydrolase, encoded by SEEH1573_RS33175.
- Benzaldehyde cyanohydrin <-> Benzaldehyde + hydrogen cyanide in the cytosol. Mandelonitrile benzaldehyde-lyase, encoded by WP_001186146.1.